Riboflavin metabolism in Methylophaga nitratireducenticrescens
Subsystem of KBase model GCF_000260985.4, a genome-scale metabolic model of Methylophaga nitratireducenticrescens. It holds 9 reactions and 5 genes.
The model file names no subsystems; reactions are grouped by the subsystem or pathway that their identifiers have in BiGG, VMH, KEGG or MetaCyc, so a group may be only a fragment of its pathway.

reaction | equation | compartment | EC | gene rule | PMID
rxn05040_c0: D-ribulose 5-phosphate formate-lyase (L-3,4-dihydroxybutan-2-one 4-phosphate-forming) | D-Ribulose5-phosphate -> Formate + H+ + 3-4-dihydroxy-2-butanone4-phosphate | cytosol | 4.1.99.12 | Q7A_RS11105 | -
rxn03080_c0: 5-amino-6-(D-ribitylamino)uracil butanedionetransferase | 4--1-D-Ribitylamino-5-aminouracil + 3-4-dihydroxy-2-butanone4-phosphate <-> 2 H2O + Phosphate + H+ + 6-7-Dimethyl-8--1-D-ribityllumazine | cytosol | 2.5.1.78 | Q7A_RS04730 | -
rxn00048_c0: 6,7-Dimethyl-8-(1-D-ribityl)lumazine:6,7-dimethyl-8-(1-D-ribityl)lumazine 2,3-butanediyltransferase | H+ + 2 6-7-Dimethyl-8--1-D-ribityllumazine -> Riboflavin + 4--1-D-Ribitylamino-5-aminouracil | cytosol | 2.5.1.9 | Q7A_RS11110 | -
rxn00392_c0: ATP:riboflavin 5'-phosphotransferase | ATP + Riboflavin <-> ADP + FMN + H+ | cytosol | 2.7.1.26 | Q7A_RS05730 | -
rxn00122_c0: ATP:FMN adenylyltransferase | ATP + FMN -> PPi + FAD | cytosol | 2.7.7.2 | Q7A_RS05730 | -
rxn00300_c0: GTP 7,8-8,9-dihydrolase (diphosphate-forming) | 3 H2O + GTP -> PPi + Formate + 3 H+ + 2,5-Diamino-6-(5'-phosphoribosylamino)-4-pyrimidineone | cytosol | 3.5.4.25 | Q7A_RS11105 | -
rxn02475_c0: 2,5-Diamino-6-hydroxy-4-(5-phosphoribosylamino)-pyrimidine 2-aminohydrolase | H2O + H+ + 2,5-Diamino-6-(5'-phosphoribosylamino)-4-pyrimidineone -> NH3 + 5-Amino-6--5-phosphoribosylaminouracil | cytosol | 3.5.4.26 | Q7A_RS11115 | -
rxn02474_c0: 5-amino-6-(5-phosphoribitylamino)uracil:NADP+ 1'-oxidoreductase | NADP + 5-Amino-6--5-phosphoribitylaminouracil <-> NADPH + H+ + 5-Amino-6--5-phosphoribosylaminouracil | cytosol | 1.1.1.193 | Q7A_RS11115 | -
rxn05039_c0: pyrimidine phosphatase | H2O + 5-Amino-6--5-phosphoribitylaminouracil -> Phosphate + 4--1-D-Ribitylamino-5-aminouracil | cytosol | 3.1.3.-, 3.1.3.104 | - | -